One subsystem of SRR9222117.asm1 (Gibbons-Lab/2021_microbiome_course_data), a genome-scale metabolic model of an organism or community that the file does not name: 5 reactions and 9 genes.
The model file names no subsystems; reactions are grouped by the subsystem or pathway that their identifiers have in BiGG, VMH, KEGG or MetaCyc, so a group may be only a fragment of its pathway.

- Cellobiose [extracellular space] + 2 H+ [cytosol] + Phosphoenolpyruvate [cytosol] → Cellobiose 6 phosphate C12H21O14P [cytosol] + Pyruvate [cytosol]. CELLBpts_2, encoded by k141_25_5 or k141_25_6 or (k141_25_2 and k141_25_5) or (k141_25_2 and k141_25_5 and k141_25_6).
- Diacetylchitobiose [extracellular space] + Phosphoenolpyruvate [cytosol] → Diacetylchitobiose-6-phosphate [cytosol] + Pyruvate [cytosol]. DACHpts, encoded by k141_25_5.
- Alpha D-glucose [extracellular space] + Phosphoenolpyruvate [cytosol] → Alpha-D-glucose 6 phosphate [cytosol] + Pyruvate [cytosol]. GLCADpts, encoded by (k141_116_40 and k141_116_41) or (k141_116_40 and k141_149_95).
- Phosphoenolpyruvate [cytosol] + D-Sorbitol [extracellular space] → Pyruvate [cytosol] + D-Sorbitol 6-phosphate [cytosol]. D-sorbitol transport via PEP:Pyr PTS, encoded by k141_116_38 and k141_116_39.
- Phosphoenolpyruvate [cytosol] + Tagatose [extracellular space] → Pyruvate [cytosol] + D-Tagatose 6-phosphate [cytosol]. TGTpts, encoded by k141_156_16.

Genes: k141_25_5, k141_25_6, k141_25_2, k141_116_40, k141_116_41, k141_149_95, k141_116_38, k141_116_39, k141_156_16

Subsystem: PEP-dependent transporter